# D-Amino acid metabolism - Pedobacter sp. PACM 27299
KEGG pathway pep00470
Organism: Pedobacter sp. PACM 27299 (Prokaryotes > Bacteria > Bacteroidota > Pedobacter)
Derived from the reference map by orthology, which does not show that the pathway is active here.
Class: Metabolism > Metabolism of other amino acids

## Reactions
  L-Alanine <=> D-Alanine (R00401, EC 5.1.1.1). Catalysed by Alr-MurF fusion protein: AQ505_06150.
  D-Alanine => D-Alanyl-D-alanine. ATP + 2 D-Alanine <=> ADP + Orthophosphate + D-Alanyl-D-alanine (R01150, EC 6.3.2.4). Catalysed by D-alanine-D-alanine ligase: AQ505_09120.
  L-Aspartate <=> D-Aspartate (R00491, EC 5.1.1.13). Catalysed by aspartate racemase: AQ505_10575.
  D-Glutamate => UDP-N-acetylmuramoyl-L-alanyl-D-glutamate. ATP + UDP-N-acetylmuramoyl-L-alanine + D-Glutamate <=> ADP + Orthophosphate + UDP-N-acetylmuramoyl-L-alanyl-D-glutamate (R02783, EC 6.3.2.9). Catalysed by UDP-N-acetylmuramoylalanine--D-glutamate ligase: AQ505_04675.
  N-Acetyl-D-glutamate <=> N-Acetyl-L-glutamate (R13097, EC 5.1.1.25). Catalysed by L-Ala-D/L-Glu epimerase / N-acetyl-D-glutamate racemase: AQ505_20785, AQ505_25695.
  L-Glutamate <=> D-Glutamate (R00260, EC 5.1.1.3). Catalysed by glutamate racemase: AQ505_22475.
  LL-2,6-Diaminoheptanedioate <=> meso-2,6-Diaminoheptanedioate (R02735, EC 5.1.1.7). Catalysed by diaminopimelate epimerase: AQ505_25040.
  meso-2,6-Diaminoheptanedioate => L-Lysine. meso-2,6-Diaminoheptanedioate <=> L-Lysine + CO2 (R00451, EC 4.1.1.20). Catalysed by diaminopimelate decarboxylase: AQ505_17500.
